One subsystem of CS_bin_14_pep (JianfengLiu1/Biohydrogen_GEMs_iMeta), a genome-scale metabolic model of an organism or community that the file does not name: 6 reactions.
The model file names no subsystems; reactions are grouped by the subsystem or pathway that their identifiers have in BiGG, VMH, KEGG or MetaCyc, so a group may be only a fragment of its pathway.

1. FAD_11
   CoA + FAD + NAD+ + Octanoyl-CoA (n-C8:0CoA) + 2 H+ => Acetyl-CoA + FADH2 + Hexacosanoyl-CoA + NADH  (cytosol)

2. FAD_12
   CoA + FAD + Hexacosanoyl-CoA + NAD+ => Acetyl-CoA + Butanoyl-CoA + FADH2 + NADH + 2 H+  (cytosol)

3. FAD_13
   Butanoyl-CoA + CoA + FAD + 3 H2O + NAD+ => 2 Acetyl-CoA + FADH2 + 3 H+ + NADH  (cytosol)

4. Fatty acid oxidation (tetradecanoate)
   ATP + 7 CoA + 6 FAD + 6 H2O + 6 NAD+ + Tetradecanoate (n-C14:0) => 7 Acetyl-CoA + AMP + 6 FADH2 + 6 H+ + 6 NADH + Diphosphate  (cytosol)

5. Fatty acid oxidation (n-C16:0)
   ATP + 8 CoA + 7 FAD + 7 H2O + Hexadecanoate (n-C16:0) + 7 NAD+ => 8 Acetyl-CoA + AMP + 7 FADH2 + 7 H+ + 7 NADH + Diphosphate  (cytosol)

6. Fatty acid oxidation (octadecanoate)
   ATP + 9 CoA + 8 FAD + 8 H2O + 8 NAD+ + Octadecanoate (n-C18:0) => 9 Acetyl-CoA + AMP + 8 FADH2 + 8 H+ + 8 NADH + Diphosphate  (cytosol)

Subsystem: Fatty Acid Metabolism